AGORA2 Bacillus cereus B4264: Tyrosine metabolism
Organism: Bacillus cereus B4264
11 reactions and 34 genes.

- 3,4-Dihydroxymandelaldehyde + H+ + NADH <=> 3,4-Dihydroxyphenylethyleneglycol + NAD+ in the cytosol. 3, 4-Dihydroxyphenylethyleneglycol:NAD+ Oxidoreductase (EC 1.1.1.1), encoded by WP_000644548.1 or WP_000438840.1 or WP_000901743.1 or BCB4264_RS13160 or WP_000645269.1 or WP_001158672.1 or BCB4264_RS22105 or BCB4264_RS11085.
- 3-Hydroxyphenylacetate + H+ + NADH + O2 => (3,4-dihydroxyphenyl)acetate + H2O + NAD+ in the cytosol. 3-Hydroxyphenylacetate,NADH:oxygen oxidoreductase (3-hydroxylating) (EC 1.14.13.3), encoded by BCB4264_RS12605.
- Maleylpyruvate <=> 3-Fumarylpyruvate in the cytosol. 3-Maleylpyruvate cis-trans-isomerase, encoded by WP_000727348.1 or WP_001214204.1 or WP_002182826.1.
- NAD+ + Prephenate => 3-(4-hydroxyphenyl)pyruvate + CO2 + NADH in the cytosol. prephenate dehydrogenase (EC 1.3.1.12), encoded by 405532.5.2824_15.peg.
- 3-(4-hydroxyphenyl)pyruvate + O2 => CO2 + homogentisate in the cytosol. 4-Hydroxyphenylpyruvate:Oxygen Oxidoreductase (EC 1.13.11.27), encoded by (WP_000810922.1 or BCB4264_RS01305) or (BCB4264_RS01305 or WP_000810922.1).
- homogentisate + O2 => 4-maleylacetoacetate + H+ in the cytosol. Homogentisate:Oxygen 1, 2-Oxidoreductase (Decyclizing) (EC 1.13.11.5), encoded by WP_013141710.1 or BCB4264_RS01315.
- 2 3-(4-hydroxyphenyl)pyruvate + O2 => 2 4-hydroxyphenylacetate + 2 CO2 in the cytosol. 4-Hydroxyphenylpyruvate:oxygen oxidoreductase (decarboxylating), encoded by WP_000467225.1.
- 4-hydroxyphenylacetate + H+ + NADH + O2 => (3,4-dihydroxyphenyl)acetate + H2O + NAD+ in the cytosol. 4-hydroxyphenylacetate,nadh[c]:oxygen oxidoreductase (3-hydroxylating) (EC 1.14.13.3), encoded by BCB4264_RS12605.
- 2-Oxoglutarate + L-tyrosine <=> 3-(4-hydroxyphenyl)pyruvate + L-glutamate in the cytosol. Tyrosine Transaminase (EC 2.6.1.1, 2.6.1.5, 2.6.1.57, 2.6.1.9), encoded by 405532.5.1455_17_20.peg or 405532.5.1455_17_20.peg or 405532.5.1482_16_21.peg or 405532.5.1482_16_21.peg or 405532.5.2421_21.peg or 405532.5.2447_21.peg or 405532.5.2560_21.peg or 405532.5.2825_17_20.peg or 405532.5.2825_17_20.peg or 405532.5.4858_21.peg.
- NADP+ + Prephenate => 3-(4-hydroxyphenyl)pyruvate + CO2 + NADPH in the cytosol. PrephenateNADP+ oxidoreductase(decarboxylating) (EC 1.3.1.13), encoded by WP_001228124.1 or BCB4264_RS14560.
- ATP + H+ + Protein tyrosine <=> Protein Tyrosine Phosphate + ADP in the cytosol. ATP:[protein]-L-tyrosine O-phosphotransferase (receptor-type), encoded by WP_000886980.1 or WP_000644062.1 or WP_000886428.1 or WP_033692657.1 or WP_000817981.1 or WP_000270696.1 or WP_000488148.1.

Genes: WP_000644548.1, WP_000438840.1, WP_000901743.1, BCB4264_RS13160, WP_000645269.1, WP_001158672.1, BCB4264_RS22105, BCB4264_RS11085, WP_000810922.1, BCB4264_RS01305, WP_000467225.1, BCB4264_RS12605, WP_013141710.1, BCB4264_RS01315, WP_000727348.1, WP_001214204.1, WP_002182826.1, 405532.5.2824_15.peg, WP_001228124.1, BCB4264_RS14560, WP_000886980.1, WP_000644062.1, WP_000886428.1, WP_033692657.1, WP_000817981.1, WP_000270696.1, WP_000488148.1, 405532.5.1455_17_20.peg, 405532.5.1482_16_21.peg, 405532.5.2421_21.peg, 405532.5.2447_21.peg, 405532.5.2560_21.peg, 405532.5.2825_17_20.peg, 405532.5.4858_21.peg